Reactions with no subsystem in Fusobacterium periodonticum
Subsystem of Generated by homology with MetaCyc database (JunGeng/Microbiota-D3), a genome-scale metabolic model of Fusobacterium periodonticum. It holds 172 reactions and 207 genes.

- A(H2) + hydroxylamine + H+ -> ammonium + an oxidized electron carrier + H2O in the system. hydroxylamine reductase (EC 1.7.99.1), encoded by WP_005967203.1.
- 5-methoxycarbonylmethoxyU34-tRNA + S-Adenosyl-L-methionine -> S-adenosyl-L-homocysteine + H+ + a 5-(methoxycarbonylmethoxy)-2'-O-methyluridine34 in tRNA in the system. tRNA (5-methoxycarbonylmethoxyuridine)-ribose methyltransferase, encoded by WP_008794627.1.
- ATP + N6-L-threonylcarbamoyladenine37-tRNAs -> ADP + Cyclic-N6-threonylcarbamoyl-A37-tRNAs + H+ + phosphate in the system. tRNA threonylcarbamoyladenosine dehydratase, encoded by WP_008793406.1.
- CPD3O-0 + NAD+ + H2O -> 2''-O-acetyl-ADP-ribose + nicotinamide + Protein-L-lysine in the system. protein-lysine deacetylase, encoded by WP_008793656.1.
- 2''-O-acetyl-ADP-ribose + H2O -> acetate + ADP-D-ribose + H+ in the system. 2''-O-acetyl-ADP-ribose deacetylase, encoded by WP_008794879.1. PMID 21257746.
- acetyl-CoA + (E)-glutaconate <-> acetate + (E)-glutaconyl-CoA in the system. glutaconate CoA-transferase (EC 2.8.3.12), encoded by WP_005966513.1 or WP_005966515.1.
- ammonium + ATP + XMP -> AMP + GMP + diphosphate + 2 H+ in the system. xanthosine-5'-phosphate:ammonia ligase (AMP-forming), encoded by WP_008794213.1.
- 23S-rRNA-guanine-2069 + S-Adenosyl-L-methionine -> 23S-rRNA-N7-methylguanine-2069 + S-adenosyl-L-homocysteine in the system. 23S rRNA m7G2069 methyltransferase (EC 2.1.1.264), encoded by WP_008794267.1.
- GTP + H2O -> GDP + H+ + phosphate in the system. GTPase;GTP triphosphatase;GTP phosphatase;GTP phosphohydrolase;GTPase, ribosome-stimulated (EC 3.6.5.1, 3.6.5.2, 3.6.5.3, 3.6.5.4, 3.6.5.5, 3.6.5.6, 3.6.1.15), encoded by WP_005965060.1 or WP_005967889.1 or WP_008793182.1 or WP_008793355.1 or WP_008793661.1 or WP_035467845.1 or WP_081928061.1.
- (S)-2-hydroxyglutarate + oxygen -> 2-oxoglutarate + hydrogen peroxide in the system. L-2-hydroxyglutarate oxidase, encoded by WP_008794594.1.
- ADP + ATP + H+ -> bis(5'-adenosyl) triphosphate + diphosphate in the system. Ap3A synthetase, encoded by WP_008794609.1.
- 2 ATP + H+ -> bis(5'-adenosyl) tetraphosphate + diphosphate in the system. Ap4A synthetase, encoded by WP_008794609.1.
- dTTP + H2O -> diphosphate + H+ + dTMP in the system. dTTP pyrophosphatase;dTTP pyrophosphohydrolase (EC 3.6.1.9), encoded by WP_005967920.1.
- GMP-N-epsilon-(N-alpha-acetyl lysine methyl ester) 5'-phosphoramidate + H2O -> N-alpha-acetyl lysine methyl ester + GMP in the system. purine nucleoside phosphoramidase, encoded by WP_008794216.1.
- -Gln- + S-Adenosyl-L-methionine -> S-adenosyl-L-homocysteine + H+ + N(5)-methyl-L-glutamine residue in the system. protein-(glutamine-N5) methyltransferase (EC 2.1.1.297), encoded by WP_008793422.1.
- D-serine -> ammonium + pyruvate in the system. D-serine ammonia-lyase (EC 4.3.1.18), encoded by WP_008794631.1.
- 2'-deoxyuridine in DNA + H2O -> DNA with removed adenine mismatch leaving an AP site + uracil in the system. uracil-DNA glycosylase (EC 3.2.2.27), encoded by WP_008793159.1.
- ATP + H2O -> ADP + H+ + phosphate in the system. glutathione exporter, encoded by WP_005968535.1.
- FAD + -Thr- -> AMP + Protein-flavinated-threonines in the system. flavin transferase (EC 2.7.1.180), encoded by WP_008794785.1. PMID 23558683.
- fumarate + L-aspartate -> 2-iminosuccinate + H+ + succinate in the system. L-aspartate oxidase, encoded by WP_008793904.1.
- 2 ATP -> cyclic di-3',5'-adenylate + 2 diphosphate in the system. diadenylate cyclase (EC 2.7.7.85), encoded by WP_005966456.1.
- cobalt-factor III + A(H2) + S-Adenosyl-L-methionine -> S-adenosyl-L-homocysteine + an oxidized electron carrier + cobalt-precorrin-4 in the system. cobalt-cofactor III methyltransferase (EC 2.1.1.272), encoded by WP_008793260.1.
- glycerophosphoserine + H2O -> sn-glycerol 3-phosphate + H+ + L-serine in the system. glycerophosphoserine phosphodiesterase (EC 3.1.4.46), encoded by WP_008793733.1. PMID 18083802.
- L-serine -> ammonium + pyruvate in the system. L-serine dehydratase;L-serine ammonia-lyase;serine deaminase;L-serine deaminase (EC 4.3.1.17), encoded by WP_008794124.1 or WP_008794803.1 or WP_035467504.1.
- (1S,2R)-1-C-(indol-3-yl)glycerol 3-phosphate + L-serine -> D-glyceraldehyde 3-phosphate + L-tryptophan + H2O in the system. tryptophan synthase (EC 4.2.1.20), encoded by WP_008793461.1.
- AMP + GTP -> ADP + GDP in the system. AMP kinase (GTP) (EC 2.7.4.4), encoded by WP_081585605.1. PMID 8650159.
- glycerophosphoglycerol + H2O -> glycerol + sn-glycerol 3-phosphate + H+ in the system. glycerophosphoglycerol phosphodiesterase (EC 3.1.4.46), encoded by WP_008793733.1. PMID 18083802.
- 2 ATP + 2 cob(II)inamide + Reduced-Flavoproteins -> 2 adenosylcobinamide + Oxidized-Flavoproteins + 2 triphosphate + 2 H+ in the system. cobinamide adenosyltransferase (EC 2.5.1.17), encoded by WP_008793793.1.
- adenosylcobinamide + GTP -> adenosyl-cobinamide phosphate + GDP + H+ in the system. GTP:adenosylcobinamide phosphotransferase (EC 2.7.1.156), encoded by WP_005968229.1.
- adenosylcobinamide + NTP -> adenosyl-cobinamide phosphate + H+ + NDP in the system. purine triphosphate:adenosylcobinamide phosphotransferase;adenosylcobinamide kinase (EC 2.7.1.156), encoded by WP_005968229.1.
- 13(S)-HPOTE + NADPH + H+ -> 13(S)-HOT + NADP+ + H2O in the system. hydroperoxylinolenate reductase, encoded by WP_008794436.1. PMID 11418106.
- ATP + H2O -> ADP + H+ + phosphate in the system. ATPase;ATP phosphatase;ATP triphosphatase (EC 3.6.1.15, 3.6.1.3), encoded by WP_005965162.1.
- -Gly- + Reduced-flavodoxins + S-Adenosyl-L-methionine -> 5'-deoxyadenosine + FMNH + -Gly(.)- + L-methionine + H+ in the system. pyruvate formate lyase activating enzyme;Pfl-activating enzyme (EC 1.97.1.4), encoded by WP_008793517.1.
- Ribonucleoside-Monophosphates + H2O -> phosphate + Ribonucleosides in the system. UMP phosphatase;5'-nucleotidase;ribonucleoside monophosphate phosphohydrolase;nucleoside 5'-monophosphate phosphatase;5'-ribonucleotidase;pyrimidine nucleotidase (EC 3.1.3.5), encoded by WP_008794738.1.
- 2-amino-3-ammoniopropanoate + H2O -> 2 ammonium + pyruvate in the system. 2,3-diaminopropionate ammonia-lyase (EC 4.3.1.15), encoded by WP_005967393.1.
- DNA containing an apurinic/apyrimidinic site -> 3-terminal-unsaturated-sugars + 5-Phospho-terminated-DNAs + H+ in the system. DNA-AP site lyase (EC 4.2.99.18), encoded by WP_005966059.1.
- 3-Hydroxy-Terminated-DNAs + 5-Phospho-terminated-DNAs + NAD+ -> AMP + DNA-N + beta-nicotinamide D-ribonucleotide + H+ in the system. DNA ligase (EC 6.5.1.6, 6.5.1.2), encoded by WP_005969601.1.
- Protein-With-N-Terminal-Met + H2O -> L-methionine + N-Terminal amino acid in the system. methionine aminopeptidase (EC 3.4.11.18), encoded by WP_005969189.1.
- (2S)-2-(formylamino)-4-(methylthio)butanoyl + H2O -> formate + (2S)-2-ammonio-4-(methylsulfanyl)butanoyl in the system. peptide deformylase (EC 3.5.1.88), encoded by WP_008793446.1.
- 2 ATP + 4Fe-4S+2 + Reduced-flavodoxins + 2 H2O -> 2 ADP + FMNH + 3 H+ + 2 phosphate + 2-Hydroxyglutaryl-CoA-Dehydratases in the system. (R)-2-hydroxyisocaproyl-CoA dehydratase activator, encoded by WP_008793577.1.
- L-amino acid tripeptide zwitterion + H2O -> Amino-Acids-20 + DIPEPTIDES in the system. tripeptide aminopeptidase (EC 3.4.11.4), encoded by WP_008793669.1.
- DIPEPTIDES + H2O -> 2 Amino-Acids-20 in the system. nonspecific dipeptidase (EC 3.4.13.18), encoded by WP_008793531.1 or WP_008793937.1.
- N-Acylphosphatidylethanolamines + H2O -> 1-acyl-2-hexadecenoyl-sn-glycero-3-phosphate + N-Acylethanolamines + H+ in the system. N-acetylphosphatidylethanolamine-hydrolysing phospholipase (EC 3.1.4.54), encoded by WP_008793745.1.
- ATP + D-lysine + UDP-N-acetyl-alpha-D-muramoyl-L-alanyl-D-glutamate -> ADP + UDP-N-acetyl-alpha-D-muramoyl-L-alanyl-gamma-D-glutamyl-Nepsilon-D-lysine + H+ + phosphate in the system. UDP-N-acetylmuramoyl-L-alanyl-D-glutamate--D-lysine ligase (EC 6.3.2.37), encoded by WP_008793160.1.
- a tRNA uridine55 -> a pseudouridine55 in tRNA in the system. tRNA pseudouridine55 synthase (EC 5.4.99.25), encoded by WP_008793660.1.
- 23S-rRNA-uridine955-2504-2580 -> 23S-rRNA-pseudouridine955-2504-2580 in the system. 23S rRNA pseudouridine955/2504/2580 synthase (EC 5.4.99.24), encoded by WP_008793727.1.
- 23S-rRNA-uridine1911-1915-1917 -> 23S-rRNA-pseudouridine1911-1915-1917 in the system. 23S rRNA pseudouridine1911/1915/1917 synthase (EC 5.4.99.23), encoded by AC1U1T_RS00465 or WP_008794810.1.
- 23S-rRNA-uridine2604 -> 23S-rRNA-pseudouridine2604 in the system. 23S rRNA pseudouridine2604 synthase (EC 5.4.99.21), encoded by WP_008793508.1.
- 16S-rRNA-uridine516 -> 16S-rRNA-pseudouridine516 in the system. 16S rRNA pseudouridine516 synthase (EC 5.4.99.19), encoded by WP_008793766.1.
- N-Acyl-Peptides + H2O -> N-Acylated-Amino-Acids + N-Terminal amino acid in the system. acylaminoacyl-peptidase (EC 3.4.19.1), encoded by WP_005968832.1.
- Protein-With-N-Terminal-X-Pro + H2O -> Amino-Acids-20 + H+ + Protein-With-N-Terminal-Pro in the system. barley leucine aminopeptidase;neutral leucine aminopeptidase;acidic-leucine aminopeptidase;cytosolic leucyl aminopeptidase;acidic leucine aminopeptidase (EC 3.4.11.9, 3.4.11.1), encoded by WP_008794805.1.
- Cytidine-34-tRNAs + S-Adenosyl-L-methionine -> 2-O-Methylcytidine-34-tRNAs + S-adenosyl-L-homocysteine + H+ in the system. tRNA (cytidine-2'-O)-ribose methyltransferase (EC 2.1.1.207), encoded by WP_008794627.1.
- N-Substituted-Aminoacyl-tRNA + H2O -> N-Substituted-Amino-Acids + H+ + an uncharged tRNA in the system. peptidyl-tRNA hydrolase (EC 3.1.1.29), encoded by WP_008794468.1.
- Guanine37-in-tRNA + S-Adenosyl-L-methionine -> S-adenosyl-L-homocysteine + H+ + an N1-methylguanine37 in tRNA in the system. tRNA (guanine37-N1)-methyltransferase;tRNA m1G37 methyltransferase (EC 2.1.1.228), encoded by WP_035467737.1.
- a tRNA uridine38-40 -> a pseudouridine38-40 in tRNA in the system. tRNA pseudouridine38-40 synthase (EC 5.4.99.12), encoded by WP_008794682.1.
- NADPH + H+ + a tRNA containing uridine -> NADP+ + a tRNA containing 5,6-dihydrouridine in the system. tRNA-dihydrouridine synthase;tRNA-dihydrouridine16 synthase, encoded by WP_008794219.1. PMID 11983710.
- DNA with A-GO mismatch + S-Adenosyl-L-methionine -> S-adenosyl-L-homocysteine + DNA containing N6-methyladenine + H+ in the system. DNA adenine methyltransferase (EC 2.1.1.72), encoded by WP_008794010.1.
- 5-carbo-me-ami-me-ur-34-tRNALeu + S-Adenosyl-L-methionine -> 5-CarboxyMeAmMe-2-O-MeU34-tRNALeu + S-adenosyl-L-homocysteine + H+ in the system. tRNA (5-carboxymethylaminomethyluridine)-ribose methyltransferase (EC 2.1.1.207), encoded by WP_008794627.1.
- ATP + H2O -> ADP + H+ + phosphate in the system. selenite ABC transporter;selenite  ABC transporter, encoded by WP_008793528.1 or WP_008794237.1.
- D-aminoacyl-tRNAs + H2O -> D-Amino-Acids + H+ + an uncharged tRNA in the system. D-aminoacyl-tRNA deacylase (EC 3.1.1.96), encoded by WP_008794262.1.
- ATP + H2O -> ADP + H+ + phosphate in the system. sulfate  ABC transporter;sulfate ABC transporter, encoded by WP_008793528.1 or WP_008794237.1.
- ->. lipid II flippase, encoded by WP_008793757.1.
- ATP + H2O -> ADP + H+ + phosphate in the system. Transport of L-Ala-D-Glu-meso-A2pm, encoded by WP_005965788.1 or WP_005965789.1 or WP_005968071.1 or WP_005968891.1 or WP_008793688.1 or WP_008794710.1.
- ATP + H2O -> ADP + H+ + phosphate in the system. Na+ ABC efflux transporter (EC 7.2.2.4), encoded by WP_008793290.1.
- ATP + 16S rRNA cytosine + C15812 + H+ + 2 Reduced-ferredoxins -> 2-Thiocytosine-32-In-tRNAs + AMP + -Cys- + 2 Oxidized-ferredoxins + diphosphate in the system. tRNA cytosine32 2-sulfurtransferase, encoded by WP_008793711.1.
- FORMYL-THF-GLU-N + L-methionyl-tRNA(fMet) -> N-formyl-L-methionyl-tRNA(fMet) + H+ + H4PteGlun in the system. 10-formyltetrahydrofolate:L-methionyl-tRNAfMet N-formyltransferase (EC 2.1.2.9), encoded by WP_008794129.1.
- ATP + H2O -> ADP + H+ + phosphate in the system. transport of glutathione, encoded by WP_005899424.1 or WP_005967812.1 or WP_005968079.1 or WP_008793686.1 or WP_008794042.1 or WP_008794550.1 or WP_008794712.1.
- Hpr-pi-phospho-L-histidines + N-Acetyl-D-glucosamine -> -His- + N-Acetyl-D-glucosamine 6-phosphate in the system. N-acetyl-D-galactosamine PTS;N-acetylglucosamine PTS permease;N-acetyl-D-glucosamine PTS permease (EC 2.7.1.193), encoded by WP_008793951.1. PMID 17933912, 8969209.
- ->. adenine transporter, encoded by WP_005969270.1.
- 2 a peptidoglycan dimer (meso-diaminopimelate containing) -> a peptidoglycan with D,D cross-links (meso-diaminopimelate containing) + D-alanine in the system. murein transpeptidase;peptidoglycan DD transpeptidase (EC 3.4.16.4), encoded by WP_008793408.1. PMID 11555614.
- ATP + H2O -> ADP + H+ + phosphate in the system. Zn2+ ABC transporter, encoded by WP_005965333.1.
- ATP + H2O -> ADP + H+ + phosphate in the system. putrescine/spermidine ABC transporter, encoded by WP_005965343.1 or WP_005965345.1 or WP_005965347.1 or WP_005966545.1 or WP_008794236.1.
- 5'-O-phosphonoadenylyl-(3'rarr5')-adenosine + H2O -> 2 AMP + H+ in the system. pApA hydrolase, encoded by WP_008794429.1.
- 16S rRNA cytosine + S-Adenosyl-L-methionine -> 16S-rRNA-2-O-methylcytidine1402 + S-adenosyl-L-homocysteine + H+ in the system. 16S rRNA 2'-O-ribose C1402 methyltransferase (EC 2.1.1.198), encoded by WP_008793414.1.
- 2 Reduced-2Fe-2S-Ferredoxins + 2 S-Adenosyl-L-methionine + 16S -rRNA adenine -> S-adenosyl-L-homocysteine + 5'-deoxyadenosine + L-methionine + 2 Oxidized-2Fe-2S-Ferredoxins + 2-O-methyladenosine1067 in 23S rRNA in the system. tRNA m2A37 methyltransferase, encoded by WP_008794384.1.
- 16S-rRNA-adenine1518-adenine1519 + 4 S-Adenosyl-L-methionine -> 16S-rRNA-N6-dimethyladenine1518-1519 + 4 S-adenosyl-L-homocysteine + 4 H+ in the system. 16S rRNA m62A1518,m62A1519 dimethyltransferase (EC 2.1.1.182), encoded by WP_005966597.1.
- ->. deoxycholate efflux pump, encoded by WP_008794306.1.
- 16S rRNA cytosine + S-Adenosyl-L-methionine -> 16S-rRNA-N4-methylcytidine1402 + S-adenosyl-L-homocysteine + H+ in the system. 16S rRNA m4C1402 methyltransferase (EC 2.1.1.199), encoded by WP_008794485.1.
- 16S-rRNA-cytosine967 + S-Adenosyl-L-methionine -> 16S-rRNA-5-O-methylcytosine967 + S-adenosyl-L-homocysteine + H+ in the system. 16S rRNA m5C967 methyltransferase (EC 2.1.1.176), encoded by WP_008793428.1.
- 23S-rRNA-adenine-2503 + 2 Reduced-2Fe-2S-Ferredoxins + 2 S-Adenosyl-L-methionine -> 23S-rRNA-2-methyladenine2503 + S-adenosyl-L-homocysteine + 5'-deoxyadenosine + L-methionine + 2 Oxidized-2Fe-2S-Ferredoxins in the system. 23S rRNA m2A2503 methyltransferase (EC 2.1.1.192), encoded by WP_008794384.1.
- ATP + H2O -> ADP + H+ + phosphate in the system. lanthionine ABC transporter, encoded by AC1U1T_RS06235.
- 23S-rRNA-uracil-1939 + S-Adenosyl-L-methionine -> 23S-rRNA 5-methyluridine + S-adenosyl-L-homocysteine + H+ in the system. 23S rRNA m5U1939 methyltransferase (EC 2.1.1.190), encoded by WP_008794484.1.
- 16S-rRNA-cytidine1409 + S-Adenosyl-L-methionine -> 16S-rRNA-2-O-methylcytidine1409 + S-adenosyl-L-homocysteine + H+ in the system. 16S rRNA (cytidine1409-2'-O)-methyltransferase (EC 2.1.1.227), encoded by WP_008793412.1.
- 23S-rRNA-guanine-2551 + S-Adenosyl-L-methionine -> 2-O-methylguanosine2251 in 23S rRNA + S-adenosyl-L-homocysteine + H+ in the system. 23S rRNA 2'-O-ribose G2251 methyltransferase (EC 2.1.1.185), encoded by WP_008794173.1.
- <->. chloride:H+ antiporter;chloride:H+ antiporter ClcA, encoded by WP_008794443.1.
- 23S-rRNA-cytosine-1962 + S-Adenosyl-L-methionine -> 23S-rRNA-5-methylcytosine1962 + S-adenosyl-L-homocysteine + H+ in the system. 23S rRNA m5C1962 methyltransferase (EC 2.1.1.191), encoded by WP_008793730.1.
- 23S-rRNA-guanine-2445 + S-Adenosyl-L-methionine -> 23S-RRNA-N2-METHYLGUANINE2445 + S-adenosyl-L-homocysteine + H+ in the system. 23S rRNA m2G2445 methyltransferase (EC 2.1.1.173), encoded by WP_008794267.1.
- 23S-rRNA-cytidine-1920 + S-Adenosyl-L-methionine -> 23S-rRNA-2-O-methylcytidine1920 + S-adenosyl-L-homocysteine + H+ in the system. 23S rRNA (cytidine1920-2'-O)-methyltransferase (EC 2.1.1.226), encoded by WP_008793412.1.
- <->. formate transporter, encoded by WP_005968964.1.
- ATP + H2O -> ADP + H+ + phosphate in the system. N-acetyl-DL-methionine transport, encoded by WP_005968253.1 or WP_008793256.1 or WP_008793257.1.
- ATP + H2O -> ADP + H+ + phosphate in the system. transport of L-valine (EC 7.4.2.2), encoded by WP_005965645.1 or WP_005965647.1 or WP_005965649.1 or WP_005965651.1 or WP_008794038.1.
- ATP + H2O -> ADP + H+ + phosphate in the system. maltose ABC transporter (EC 7.5.2.1), encoded by WP_008793287.1.
- ATP + H2O -> ADP + H+ + phosphate in the system. L-cysteine exporter, encoded by WP_005968535.1.
- ATP + H2O -> ADP + H+ + phosphate in the system. L-phenylalanine transport;transport of L-phenylalanine (EC 7.4.2.2), encoded by WP_005965645.1 or WP_005965647.1 or WP_005965649.1 or WP_005965651.1 or WP_008794038.1.
- ATP + H2O -> ADP + H+ + phosphate in the system. Cu-ATPase;copper-transporting ATPase;Cu transporting P-type ATPase;copper P1B-ATPase, encoded by WP_005967407.1. PMID 7499355.
- <->. branched chain amino acid transporter BrnQ, encoded by WP_008793497.1 or WP_008794764.1.
- ATP + H2O -> ADP + H+ + phosphate in the system. transport of D-xylose, encoded by WP_005966107.1.
- ATP + H2O -> ADP + H+ + phosphate in the system. transport of L-glutamate (EC 7.4.2.1), encoded by WP_005968827.1 or WP_008794276.1 or WP_008794639.1.
- <->. 5-ketogluconate transporter, encoded by WP_008794630.1.
- (5R)-5,6-dihydro-5-(thymidin-7-yl)thymidine (in DNA) -> two adjacent thymidines in DNA in the system. 5-thyminyl-5,6-dihydrothymine lyase (EC 4.1.99.14), encoded by WP_008793369.1.
- 2 ATP + 2 cob(II)alamin + Reduced-Flavoproteins -> 2 adenosylcobalamin + Oxidized-Flavoproteins + 2 triphosphate + 2 H+ in the system. cobalamin adenosyltransferase (EC 2.5.1.17), encoded by WP_008793530.1.
- ATP + H2O -> ADP + H+ + phosphate in the system. L-cystine ABC transporter, encoded by AC1U1T_RS06235.
- ATP + H2O -> ADP + H+ + phosphate in the system. maltotriose ABC transporter (EC 7.5.2.1), encoded by WP_008793287.1.
- ATP + H2O -> ADP + H+ + phosphate in the system. Transport of a dipeptide, encoded by WP_005965787.1 or WP_005966547.1 or WP_005969406.1 or WP_008793190.1 or WP_008793618.1 or WP_008793649.1 or WP_008793687.1 or WP_008794041.1 or WP_008794549.1 or WP_008794551.1.
- ATP + H2O -> ADP + H+ + phosphate in the system. transport of ferric enterobactin, encoded by WP_008793715.1.
- ATP + H2O -> ADP + H+ + phosphate in the system. transport of L-aspartate (EC 7.4.2.1), encoded by WP_005968827.1 or WP_008794276.1 or WP_008794639.1.
- GLUM + Hpr-pi-phospho-L-histidines -> D-Glucosamine phosphate + -His- in the system. D-glucosamine PTS permease (EC 2.7.1.191), encoded by WP_008793951.1.
- ATP + H2O -> ADP + H+ + phosphate in the system. taurine ABC transporter, encoded by WP_005969674.1.
- ATP + H2O -> ADP + H+ + phosphate in the system. putrescine/spermidine ABC transporter;transport of putresince, encoded by WP_005965343.1 or WP_005965345.1 or WP_005965347.1 or WP_005966545.1 or WP_008794236.1.
- ->. novobiocin efflux pump, encoded by WP_008794306.1.
- <->. uracil:H+ symporter;uracil:H+ symporter UraA, encoded by WP_008793650.1.
- <->. pantothenate:Na+ symporter, encoded by WP_008794546.1.
- <->. p-aminobenzoyl glutamate:H+ symporter, encoded by WP_005966022.1 or WP_008794606.1.
- ATP + H2O -> ADP + H+ + phosphate in the system. nickel ABC transporter, encoded by WP_005899423.1 or WP_008793292.1 or WP_008793293.1 or WP_008794709.1 or WP_008794711.1 or WP_008794713.1.
- ATP + H2O -> ADP + H+ + phosphate in the system. Cu+ exporting P-type ATPase, encoded by WP_005969627.1 or WP_008793753.1.
- ATP + H2O -> ADP + H+ + phosphate in the system. methionine transport, encoded by WP_005968253.1 or WP_008793256.1 or WP_008793257.1.
- D-Glucose + Hpr-pi-phospho-L-histidines -> D-glucose-6-phosphate + -His- in the system. transport and phosphorylation of D-glucopyranose;transport and phosphorylation of D-glucose;D-glucopyranose PTS permease (EC 2.7.1.199), encoded by WP_008794134.1.
- ATP + H2O -> ADP + H+ + phosphate in the system. L-methionine S-oxide transport, encoded by WP_005968253.1 or WP_008793256.1 or WP_008793257.1.
- ATP + H2O -> ADP + H+ + phosphate in the system. transport of beta-D-galactose, encoded by WP_005969222.1 or WP_008793742.1 or WP_008793743.1.
- ATP + H2O -> ADP + H+ + phosphate in the system. D-cystine ABC transporter, encoded by AC1U1T_RS06235.
- <->. L-idonate transporter, encoded by WP_008794630.1.
- ATP + H2O -> ADP + H+ + phosphate in the system. homocystine ABC transporter, encoded by AC1U1T_RS06235.
- <->. branched chain amino acid transporter BrnQ, encoded by WP_008793497.1 or WP_008794764.1.
- 2 S-Adenosyl-L-methionine + uroporphyrinogen-III -> 2 S-adenosyl-L-homocysteine + precorrin-2 + H+ in the system. uroporphyrinogen-III C-methyltransferase (EC 2.1.1.107), encoded by WP_008793565.1.
- Co2+ + precorrin-2 -> cobalt-precorrin-2 + 4 H+ in the system. precorrin-2 cobaltochelatase (EC 4.99.1.3), encoded by WP_008793642.1.
- cobalt-precorrin-2 + S-Adenosyl-L-methionine -> S-adenosyl-L-homocysteine + cobalt-precorrin-3 in the system. cobalt-precorrin-2 (C20)-methyltransferase (EC 2.1.1.151), encoded by WP_008793270.1.
- ATP + H2O -> ADP + H+ + phosphate in the system. djenkolate ABC transporter, encoded by AC1U1T_RS06235.
- ATP + H2O -> ADP + H+ + phosphate in the system. transport of glycerol-3-phosphate, encoded by WP_008794327.1.
- ATP + H2O -> ADP + H+ + phosphate in the system. Zn2+-exporting ATPase, encoded by WP_008794369.1.
- ->. flavin mononucleotide (FMN) export, encoded by WP_008793622.1 or WP_008793632.1.
- ATP + H2O -> ADP + H+ + phosphate in the system. maltotetraose ABC transporter (EC 7.5.2.1), encoded by WP_008793287.1.
- ATP + H2O -> ADP + H+ + phosphate in the system. transport of ferric dicitrate, encoded by WP_005967402.1 or WP_005967930.1 or WP_005967931.1 or WP_008793716.1.
- <->. K+ transporter Kup;K+ transporter TrkH;K+ transporter TrkG, encoded by WP_008794250.1.
- <->. L-glutamate:4-aminobutyrate antiporter, encoded by WP_008794049.1.
- Hpr-pi-phospho-L-histidines + N-Acetylmuramate -> N-acetyl-D-muramate 6-phosphate + -His- in the system. N-acetylmuramic acid PTS permease (EC 2.7.1.192), encoded by WP_008794134.1.
- Hpr-pi-phospho-L-histidines + alpha,alpha-trehalose -> -His- + alpha,alpha-trehalose 6-phosphate in the system. trehalose PTS permease (EC 2.7.1.201), encoded by WP_008794134.1.
- ATP + H2O -> ADP + H+ + phosphate in the system. selenate ABC transporter;selenate  ABC transporter, encoded by WP_008793528.1 or WP_008794237.1.
- ATP + H2O -> ADP + H+ + phosphate in the system. thiosulfate ABC transporter, encoded by WP_008793528.1 or WP_008794237.1.
- ATP + H2O -> ADP + H+ + phosphate in the system. calmodulin-stimulated calcium-ATPase;plastid envelope ATPase;calcium-transporting ATPase;plasma membrane calcium-transporting ATPase;plasma membrane Ca2+-ATPase, encoded by WP_008793376.1.
- <->. proline:Na+ symporter, encoded by WP_008794763.1.
- ATP + H2O -> ADP + H+ + phosphate in the system. transport of an aliphatic sulfonate, encoded by WP_005969671.1.
- ->. acetoacetate transporter, encoded by WP_005965864.1.
- <->. high-affinity gluconate transporter;D-gluconate transporter;D-gluconate transprter, encoded by WP_008794630.1.
- (2R,3S)-3-isopropylmalate + NAD+ -> 4-methyl-2-oxopentanoate + CO2 + NADH in the system. beta-isopropylmalate dehydrogenase;3-isopropylmalate dehydrogenase (decarboxylating) (EC 1.1.1.85), encoded by WP_008794799.1.
- ATP + H2O -> ADP + H+ + phosphate in the system. transport of a glycerophosphodiester, encoded by WP_008794327.1.
- ATP + H2O -> ADP + H+ + phosphate in the system. transport of molybdate;molybdate ABC transporter, encoded by WP_008793528.1 or WP_008794237.1.
- ATP + H2O -> ADP + H+ + phosphate in the system. diaminopimelate ABC transporter, encoded by AC1U1T_RS06235.
- ->. flavin adenine dinucleotide (FAD) export, encoded by WP_008793622.1 or WP_008793632.1.
- ATP + H2O <-> ADP + H+ + phosphate in the system. V-type Na+-translocating ATPase (EC 7.2.2.1), encoded by WP_005968764.1 or WP_005968771.1 or WP_008794161.1 or WP_008794162.1 or WP_008794167.1.
- <->. branched chain amino acid transporter BrnQ, encoded by WP_008793497.1 or WP_008794764.1.
- ATP + H2O -> ADP + H+ + phosphate in the system. transport of L-leucine;L-leucine transport (EC 7.4.2.2), encoded by WP_005965645.1 or WP_005965647.1 or WP_005965649.1 or WP_005965651.1 or WP_008794038.1.
- ATP + H2O -> ADP + H+ + phosphate in the system. transport of L-isoleucine (EC 7.4.2.2), encoded by WP_005965645.1 or WP_005965647.1 or WP_005965649.1 or WP_005965651.1 or WP_008794038.1.
- Reduced-flavodoxins + Ribonuc-tri-P-reductases-inactive + S-Adenosyl-L-methionine -> 5'-deoxyadenosine + FMNH + L-methionine + H+ + Ribonuc-tri-P-reductases-active in the system. ribonucleoside triphosphate reductase activase, encoded by WP_008793285.1.
- ->. 2,3-diketo-L-gulonate:Na+ symporter, encoded by WP_005966977.1 or WP_005966983.1 or WP_008793731.1 or WP_008793732.1.
- ATP + H2O -> ADP + H+ + phosphate in the system. methionine transport, encoded by WP_005968253.1 or WP_008793256.1 or WP_008793257.1.
- ATP + H2O -> ADP + H+ + phosphate in the system. transport of methyl-beta-D-galactoside, encoded by WP_005969222.1 or WP_008793742.1 or WP_008793743.1.
- citrate -> acetate + oxaloacetate in the system. citrate lyase (EC 4.1.3.6), encoded by WP_008794491.1.
- ->. propionate transporter, encoded by WP_008794763.1.
- ATP + H2O -> ADP + H+ + phosphate in the system. transport of L-glutamine (EC 7.4.2.1), encoded by WP_005968830.1 or WP_008794275.1.
- ATP + H2O -> ADP + H+ + phosphate in the system. glycine betaine ABC transporter, encoded by WP_008794437.1 or WP_008794438.1.
- Alkyl-Hydro-Peroxides + NADH + H+ -> Alcohols + NAD+ + H2O in the system. alkyl hydroperoxide reductase, encoded by WP_005965168.1.
- <->. transport of glutamate, encoded by WP_005966518.1 or WP_005968258.1 or WP_008794848.1.
- diphosphate + H2O -> H+ + 2 phosphate in the system. H+-exporting diphosphatase;vacuolar H+-PPase (EC 7.1.3.1), encoded by WP_005966025.1.
- ATP + H2O -> ADP + H+ + phosphate in the system. transport of lipopolysaccharide, encoded by WP_005967566.1.
- NADH + H+ + UQ -> NAD+ + UQH2 in the system. Na(+)-translocating NADH-quinone reductase (EC 7.2.1.1), encoded by WP_005969446.1 or WP_008794470.1 or WP_008794472.1.
- a nascent peptidoglycan (meso-DAP containing) -> a mature peptidoglycan strand with 1,6-anhydro-MurNAc terminus + a nascent peptidoglycan (meso-DAP containing) with GlcNAc terminus in the system. endolytic murein transglycosylase (EC 4.2.2.n2), encoded by WP_008793923.1.
- phosphate + Purine-Ribonucleosides <-> Purine-Bases + alpha-D-ribose-1-phosphate in the system. purine nucleoside phosphorylase;purine-nucleoside:phosphate ribosyltransferase (EC 2.4.2.1), encoded by deoD.
- Peptidylproline (omega=180) <-> Peptidylproline (omega=0) in the system. peptidyl-prolyl cis-trans isomerase;Peptidyl-prolyl cis-trans isomerase B (EC 5.2.1.8), encoded by WP_005965341.1 or WP_005965367.1 or AC1U1T_RS06175 or WP_005972358.1.
- 2-methylthio-N-dimethylallyladenosine37 in tRNA + A(H2) + 2 S-Adenosyl-L-methionine + S-sulfanyl-[sulfur acceptor] -> S-adenosyl-L-homocysteine + an oxidized electron carrier + 5'-deoxyadenosine + 2-methylsulfanyl-N6-dimethylallyladenosine37 in tRNA + L-methionine + 2 H+ + Unsulfurated-Sulfur-Acceptors in the system. isopentenyl-adenosine tRNA methylthiolase (EC 2.8.4.3), encoded by WP_005969026.1 or WP_005969134.1.
- L-cysteine + Unsulfurated-Sulfur-Acceptors -> L-alanine + S-sulfanyl-[sulfur acceptor] in the system. cysteine desulfurtrase;cysteine desulfurase;L-cysteine desulfurase (EC 2.8.1.7), encoded by WP_008794775.1.
- Ox-Thioredoxin + Protein-L-methionine + H2O <-> (2S)-2-amino-4-[(R)-methylsulfinyl]butanoic acid residue + Red-Thioredoxin in the system. protein-methionine-S-oxide reductase (EC 1.8.4.12), encoded by WP_008794597.1 or WP_008794643.1.
- L-methionine-(R)-S-oxide + Red-Thioredoxin -> L-methionine + Ox-Thioredoxin + H2O in the system. methionine sulfoxide reductase;methionine-(R)-sulfoxide reductase (EC 1.8.4.14), encoded by WP_008794597.1 or WP_008794643.1.

Genes: WP_005967203.1, WP_008794627.1, WP_008793406.1, WP_008793656.1, WP_008794213.1, WP_008794879.1, WP_008794267.1, WP_005966513.1, WP_005966515.1, WP_005965060.1, WP_005967889.1, WP_008793182.1, WP_008793355.1, WP_008793661.1, WP_035467845.1, WP_081928061.1, WP_008794594.1, WP_008794609.1, WP_005967920.1, WP_005969026.1, WP_005969134.1, WP_008794216.1, WP_008793422.1, WP_008794631.1, WP_008793159.1, WP_005969601.1, WP_005968535.1, WP_008794785.1, WP_008793904.1, WP_005966456.1, WP_008793260.1, WP_008793733.1, WP_081585605.1, WP_005968229.1, WP_008793793.1, WP_008794436.1, WP_005965162.1, WP_008793517.1, WP_008794738.1, WP_008794124.1, WP_008794803.1, WP_035467504.1, WP_005967393.1, WP_005966059.1, WP_005969189.1, WP_008793446.1, WP_008793270.1, WP_008793642.1, WP_008794597.1, WP_008794643.1, WP_008793577.1, WP_008793531.1, WP_008793937.1, WP_008793669.1, WP_008793745.1, WP_008793160.1, WP_008793660.1, WP_008793727.1, AC1U1T_RS00465, WP_008794810.1, WP_008793508.1, WP_008793766.1, WP_005968832.1, WP_008794805.1, WP_008794468.1, WP_035467737.1, WP_008794682.1, WP_008794219.1, WP_008794010.1, WP_008793528.1, WP_008794237.1, WP_008794262.1, WP_008793757.1, WP_005965788.1, WP_005965789.1, WP_005968071.1, WP_005968891.1, WP_008793688.1, WP_008794710.1, WP_008793290.1, WP_008793711.1, WP_008794129.1, WP_008794775.1, WP_005899424.1, WP_005967812.1, WP_005968079.1, WP_008793686.1, WP_008794042.1, WP_008794550.1, WP_008794712.1, WP_008793951.1, WP_005969270.1, WP_008793408.1, WP_005965333.1, WP_005965343.1, WP_005965345.1, WP_005965347.1, WP_005966545.1, WP_008794236.1, WP_008794429.1, WP_008793414.1, WP_008794384.1, WP_005966597.1, WP_008794306.1, WP_008794485.1, WP_008793428.1, AC1U1T_RS06235, WP_008794484.1, WP_008793412.1, WP_008794173.1, WP_008794443.1, WP_008793730.1, WP_005968964.1, WP_005968253.1, WP_008793256.1, WP_008793257.1, WP_005965645.1, WP_005965647.1, WP_005965649.1, WP_005965651.1, WP_008794038.1, WP_008793287.1, WP_005967407.1, WP_008793497.1, WP_008794764.1, WP_005966107.1, WP_005968827.1, WP_008794276.1, WP_008794639.1, WP_008794630.1, WP_008793369.1, WP_008793530.1, WP_005965787.1, WP_005966547.1, WP_005969406.1, WP_008793190.1, WP_008793618.1, WP_008793649.1, WP_008793687.1, WP_008794041.1, WP_008794549.1, WP_008794551.1, WP_008793715.1, WP_005969674.1, WP_008793650.1, WP_008794546.1, WP_005966022.1, WP_008794606.1, WP_005899423.1, WP_008793292.1, WP_008793293.1, WP_008794709.1, WP_008794711.1, WP_008794713.1, WP_005969627.1, WP_008793753.1, WP_008794134.1, WP_005969222.1, WP_008793742.1, WP_008793743.1, WP_008793565.1, WP_008794327.1, WP_008794369.1, WP_008793622.1, WP_008793632.1, WP_005967402.1, WP_005967930.1, WP_005967931.1, WP_008793716.1, WP_008794250.1, WP_008794049.1, WP_008793376.1, WP_008794763.1, WP_005969671.1, WP_005965864.1, WP_008794799.1, WP_005968764.1, WP_005968771.1, WP_008794161.1, WP_008794162.1, WP_008794167.1, WP_008793285.1, WP_005966977.1, WP_005966983.1, WP_008793731.1, WP_008793732.1, WP_008794491.1, WP_005968830.1, WP_008794275.1, WP_008794437.1, WP_008794438.1, WP_005965168.1, WP_005966518.1, WP_005968258.1, WP_008794848.1, WP_008793461.1, WP_005966025.1, WP_005967566.1, WP_005969446.1, WP_008794470.1, WP_008794472.1, WP_008793923.1, deoD, WP_005965341.1, WP_005965367.1, AC1U1T_RS06175, WP_005972358.1